Unassigned in an organism or community that the file does not name
Subsystem of Psychrobacter_sp_A1_bc48_testmultiplegenomes (TheMEMOLab/SalmonMicrobialGenomeAtlas_SMGA), a genome-scale metabolic model of an organism or community that the file does not name. It holds 4 reactions and 4 genes.

reaction | equation | compartment | EC | gene rule | PMID
Propinol Adenylate:Coa Ligase (AMP-Forming) Ec:6.2.1.17 Ec:6.2.1.1 | Propinol adenylate + CoA <-> AMP + H+ + Propanoyl-CoA | cytosol | - | Psychrobacter_sp._A1_bc48__testmultiplegenomes.RAST.CDS.493 | -
ATP:(R)-Glycerate 3-Phosphotransferase Ec:2.7.1.31 | ATP + D-glycerate -> 3-Phospho-D-glycerate + ADP + H+ | cytosol | - | Psychrobacter_sp._A1_bc48__testmultiplegenomes.RAST.CDS.1308 | -
Isocitrate:NADP+ Oxidoreductase (Decarboxylating) Ec:1.1.1.42 | Isocitrate + NADP+ <-> oxalatosuccinate(3-) + H+ + NADPH | cytosol | 1.1.1.42 | Psychrobacter_sp._A1_bc48__testmultiplegenomes.RAST.CDS.628 or Psychrobacter_sp._A1_bc48__testmultiplegenomes.RAST.CDS.629 | -
Oxalosuccinate:NADP+ Oxidoreductase (Decarboxylating) Ec:1.1.1.42 | oxalatosuccinate(3-) + H+ -> 2-Oxoglutarate + CO2 | cytosol | 1.1.1.42 | Psychrobacter_sp._A1_bc48__testmultiplegenomes.RAST.CDS.628 or Psychrobacter_sp._A1_bc48__testmultiplegenomes.RAST.CDS.629 | -